Path2Models BMID000000140367: Xylene degradation
Organism: Cellulomonas fimi (strain ATCC 484 / DSM 20113 / JCM 1341 / NBRC 15513 / NCIMB 8980 / NCTC 7547)
6 reactions and 9 genes.
The model assigns no subsystems; reactions are grouped by the KEGG pathway of their KEGG reaction, so a group may be only a fragment of its pathway. Arrows are two-way because the pipeline did not curate directions.

1. acetaldehyde:NAD+ oxidoreductase (CoA-acetylating), EC 1.2.1.10
   H(+) + NADH(2-) + acetyl-CoA(4-) <-> CoA + acetaldehyde + NAD(+)  (intracellular)
   Genes: Celf_2832 or MetaCyc_GJFK_287_MONOMER or MetaCyc_GJFK_1094_MONOMER or MetaCyc_GJFK_1297_MONOMER or MetaCyc_GJFK_1565_MONOMER or MetaCyc_GJFK_2101_MONOMER

2. 4-hydroxy-2-oxopentanoate pyruvate-lyase (acetaldehyde-forming), EC 4.1.3.39
   pyruvate + acetaldehyde <-> 4-hydroxy-2-oxopentanoate  (intracellular)
   Genes: MetaCyc_GJFK_2104_MONOMER

3. R02601, EC 4.2.1.-, 4.2.1.80
   H2O + 2-Hydroxy-2,4-pentadienoate <-> 4-hydroxy-2-oxopentanoate  (intracellular)
   Genes: MetaCyc_GJFK_2103_MONOMER

4. R05247, EC 1.13.11.-, 1.14.12.-
   H(+) + NADH(2-) + dioxygen + p-cumate <-> cis-5,6-dihydroxy-4-isopropylcyclohexa-1,3-dienecarboxylate + NAD(+)  (intracellular)
   Genes: Celf_1695

5. R05297, EC 4.2.1.132, 4.2.1.80
   2-Hydroxy-cis-hex-2,4-dienoate + H2O <-> 4-hydroxy-2-oxohexanoate  (intracellular)

6. R05298, EC 4.1.3.-, 4.1.3.39
   pyruvate + propanal <-> 4-hydroxy-2-oxohexanoate  (intracellular)

Genes: Celf_2832, MetaCyc_GJFK_287_MONOMER, MetaCyc_GJFK_1094_MONOMER, MetaCyc_GJFK_1297_MONOMER, MetaCyc_GJFK_1565_MONOMER, MetaCyc_GJFK_2101_MONOMER, Celf_1695, MetaCyc_GJFK_2104_MONOMER, MetaCyc_GJFK_2103_MONOMER